Phosphate and sulfur in Yoonia vestfoldensis
Subsystem of Yoonia_vestfoldensis (zimmermann-kogadeeva-group/Practical_Metabolic_modelling), a genome-scale metabolic model of Yoonia vestfoldensis. It holds 7 reactions and 1 gene.
The model file names no subsystems; reactions are grouped by the subsystem or pathway that their identifiers have in BiGG, VMH, KEGG or MetaCyc, so a group may be only a fragment of its pathway.

1. FMN dependent monooxygenase  ethanesulfonate
   Ethanesulfonate + Flavin mononucleotide reduced C17H21N4O9P + O2 → Acetaldehyde + FMN C17H19N4O9P + H2O + H+ + Sulfite  (cytosol)
   Genes: 314232_SAMN02436109_GCA_000152785_01351
   MetaNetX MNXR99486

2. FMN dependent monooxygenase  butanesulfonate
   Butanesulfonate + Flavin mononucleotide reduced C17H21N4O9P + O2 → Butanal + FMN C17H19N4O9P + H2O + H+ + Sulfite  (cytosol)
   Genes: 314232_SAMN02436109_GCA_000152785_01351
   MetaNetX MNXR99488

3. FMN dependent monooxygenase  hexanesulfonate
   Flavin mononucleotide reduced C17H21N4O9P + Hexanesulfonate + O2 → FMN C17H19N4O9P + H2O + H+ + Hexanal + Sulfite  (cytosol)
   Genes: 314232_SAMN02436109_GCA_000152785_01351
   MetaNetX MNXR99490

4. FMN dependent monooxygenase  taurine
   Flavin mononucleotide reduced C17H21N4O9P + O2 + Taurine → Aminoacetaldehyde C2H5NO + FMN C17H19N4O9P + H2O + H+ + Sulfite  (cytosol)
   Genes: 314232_SAMN02436109_GCA_000152785_01351
   MetaNetX MNXR99492

5. FMN dependent monooxygenase  sulfoacetate
   Flavin mononucleotide reduced C17H21N4O9P + O2 + Sulfoacetate → FMN C17H19N4O9P + Glyoxylate + H2O + H+ + Sulfite  (cytosol)
   Genes: 314232_SAMN02436109_GCA_000152785_01351
   MetaNetX MNXR99494

6. FMN dependent monooxygenase  isethionate
   Flavin mononucleotide reduced C17H21N4O9P + Isethionate + O2 → FMN C17H19N4O9P + Glycolaldehyde + H2O + H+ + Sulfite  (cytosol)
   Genes: 314232_SAMN02436109_GCA_000152785_01351
   MetaNetX MNXR99496

7. FmnRD dependent monooxygenase  methanesulfonate
   Flavin mononucleotide reduced C17H21N4O9P + Methanesulfonate + O2 → Formaldehyde + FMN C17H19N4O9P + H2O + H+ + Sulfite  (cytosol)
   Genes: 314232_SAMN02436109_GCA_000152785_01351
   MetaNetX MNXR99497